A KEGG organism pathway
Organism: Acinetobacter sp. P1332 (Prokaryotes > Bacteria > other Gammaproteobacteria > Acinetobacter)
Projected from a reference pathway through KEGG orthologs, so not all of it need apply to this organism.
Only part of this genome's gene assignments is listed here.

Genes
* gspD (ACFN7Z_16155): general secretion pathway protein D [K02453]
* gspF (ACFN7Z_15635): general secretion pathway protein F [K02455]
* gspJ (ACFN7Z_07500): general secretion pathway protein J [K02459]
* gspK (ACFN7Z_07505): general secretion pathway protein K [K02460]
* gspL (ACFN7Z_05550): general secretion pathway protein L [K02461]
* secB (ACFN7Z_02450): preprotein translocase subunit SecB [K03071]
* secE (ACFN7Z_16105): preprotein translocase subunit SecE [K03073]
* secF (ACFN7Z_02650): preprotein translocase subunit SecF [K03074]
* secG (ACFN7Z_15840): preprotein translocase subunit SecG [K03075]
* secY (ACFN7Z_02055): preprotein translocase subunit SecY [K03076]
* ffh (ACFN7Z_03440): signal recognition particle subunit SRP54 [K03106; EC 3.6.5.4]
* ftsY (ACFN7Z_08075): fused signal recognition particle receptor [K03110]
* tatA (ACFN7Z_15050): sec-independent protein translocase protein TatA [K03116]
* tatB (ACFN7Z_15055): sec-independent protein translocase protein TatB [K03117]
* tatC (ACFN7Z_15060): sec-independent protein translocase protein TatC [K03118]
* yajC (ACFN7Z_02660): preprotein translocase subunit YajC [K03210]
* yidC (ACFN7Z_17530): YidC/Oxa1 family membrane protein insertase [K03217]
* tssM (ACFN7Z_08360): type VI secretion system protein ImpL [K11891]
* icmH (ACFN7Z_08300): type VI secretion system protein ImpK [K11892]
* tssH (ACFN7Z_08315): type VI secretion system protein VasG [K11907]

The pathway described above: Bacterial secretion system - Acinetobacter sp. P1332
KEGG pathway acpz03070
Class: Environmental Information Processing > Membrane transport
